Path2Models BMID000000142658: Synthesis and degradation of ketone bodies
Organism: Rhodanobacter sp. 2APBS1
4 reactions and 5 genes.
The model assigns no subsystems; reactions are grouped by the KEGG pathway of their KEGG reaction, so a group may be only a fragment of its pathway. Arrows are two-way because the pipeline did not curate directions.

1. (R)-3-Hydroxybutanoate:NAD+ oxidoreductase, EC 1.1.1.30
   (R)-3-hydroxybutanoate + NAD(+) <-> H(+) + NADH(2-) + acetoacetate  (intracellular)
   Genes: R2APBS1_3858

2. (S)-3-hydroxy-3-methylglutaryl-CoA acetoacetate-lyase (acetyl-CoA-forming), EC 4.1.3.4
   acetoacetate + acetyl-CoA(4-) <-> (3S)-3-hydroxy-3-methylglutaryl-CoA(5-)  (intracellular)
   Genes: R2APBS1_1229

3. succinyl-CoA:acetoacetate CoA-transferase, EC 2.8.3.5
   acetoacetate + succinyl-CoA(5-) <-> acetoacetyl-CoA(4-) + succinate(2-)  (intracellular)
   Genes: R2APBS1_0883

4. Acetyl-CoA:acetyl-CoA C-acetyltransferase, EC 2.3.1.16, 2.3.1.9
   CoA + acetoacetyl-CoA(4-) <-> 2 acetyl-CoA(4-)  (intracellular)
   Genes: R2APBS1_2563 or R2APBS1_3867